Glycerophospholipid metabolism in Romboutsia maritimum
Subsystem of 2020948.0 (lanl/friendlyNets), a genome-scale metabolic model of Romboutsia maritimum. It holds 6 reactions and 5 genes.
The model file names no subsystems; reactions are grouped by the subsystem or pathway that their identifiers have in BiGG, VMH, KEGG or MetaCyc, so a group may be only a fragment of its pathway.

- Glycerophosphocholine + H2O -> Choline + H+ + Glycerol-3-phosphate in the cytosol. sn-Glycero-3-phosphocholine glycerophosphohydrolase (EC 3.1.4.2, 3.1.4.46), encoded by WP_095404951.1.
- NADP + Glycerol-3-phosphate <-> Glycerone-phosphate + NADPH + H+ in the cytosol. sn-Glycerol-3-phosphate:NADP+ 2-oxidoreductase (EC 1.1.1.94), encoded by WP_095404721.1.
- NAD + Glycerol-3-phosphate <-> NADH + H+ + Glycerone-phosphate in the cytosol. sn-Glycerol-3-phosphate:NAD+ 2-oxidoreductase (EC 1.1.1.8, 1.1.1.94), encoded by WP_095404721.1.
- CMP + 2 H+ + Glycerol-3-phosphate -> H2O + CDPglycerol in the cytosol. CDPglycerol phosphoglycerohydrolase (EC 3.6.1.16), no gene assigned.
- H2O + Glycerophosphoethanolamine -> H+ + Glycerol-3-phosphate + Aminoethanol in the cytosol. sn-Glycero-3-phosphoethanolamine glycerophosphohydrolase (EC 3.1.4.2, 3.1.4.46), encoded by WP_095404951.1.
- Aminoethanol -> Acetaldehyde + NH3 in the cytosol. ethanolamine ammonia-lyase (acetaldehyde-forming) (EC 4.3.1.7), encoded by WP_095406434.1 or WP_095406432.1 or WP_095406433.1.